AA2 (Toepfer-Lab/C7-maize-syncom): Histidine metabolism
Organism: an organism or community that the file does not name
15 reactions and 20 genes.
The model file names no subsystems; reactions are grouped by the subsystem or pathway that their identifiers have in BiGG, VMH, KEGG or MetaCyc, so a group may be only a fragment of its pathway.

reaction | equation | compartment | EC | gene rule | PMID
Phosphoribosylpyrophosphate synthetase | ATP + Alpha-D-Ribose 5-phosphate <=> AMP + H+ + 5-Phospho-alpha-D-ribose 1-diphosphate | cytosol | 2.7.6.1 | WP_007875994.1 | -
ATP phosphoribosyltransferase | ATP + 5-Phospho-alpha-D-ribose 1-diphosphate => Diphosphate + 1-(5-Phosphoribosyl)-ATP | cytosol | 2.4.2.17 | WP_079213495.1 or WP_079213496.1 | -
Phosphoribosyl-ATP pyrophosphatase | H2O + 1-(5-Phosphoribosyl)-ATP => H+ + Diphosphate + 1-(5-Phosphoribosyl)-AMP | cytosol | 3.6.1.31 | WP_007872465.1 | -
Phosphoribosyl-AMP cyclohydrolase | H2O + 1-(5-Phosphoribosyl)-AMP => 1-(5-Phosphoribosyl)-5-[(5-phosphoribosylamino)methylideneamino]imidazole-4-carboxamide | cytosol | 3.5.4.19 | WP_079211922.1 | -
1-(5-phosphoribosyl)-5-[(5-phosphoribosylamino)methylideneamino)imidazole-4-carboxamide isomerase | 1-(5-Phosphoribosyl)-5-[(5-phosphoribosylamino)methylideneamino]imidazole-4-carboxamide <=> 5-[(5-phospho-1-deoxyribulos-1-ylamino)methylideneamino]-1-(5-phosphoribosyl)imidazole-4-carboxamide | cytosol | 5.3.1.16 | WP_079212471.1 | -
Imidazole-glycerol-3-phosphate synthase | L-Glutamine + 5-[(5-phospho-1-deoxyribulos-1-ylamino)methylideneamino]-1-(5-phosphoribosyl)imidazole-4-carboxamide => 5-Amino-1-(5-Phospho-D-ribosyl)imidazole-4-carboxamide + D-erythro-1-(Imidazol-4-yl)glycerol 3-phosphate + L-Glutamate + H+ | cytosol | 2.4.2.-, 4.1.3.- | WP_007872463.1 or WP_079212470.1 or (WP_007872463.1 and WP_079212470.1) | -
Imidazoleglycerol-phosphate dehydratase | D-erythro-1-(Imidazol-4-yl)glycerol 3-phosphate => H2O + 3-(Imidazol-4-yl)-2-oxopropyl phosphate | cytosol | 4.2.1.19 | WP_007872453.1 | -
Histidinol-phosphate transaminase | L-Glutamate + 3-(Imidazol-4-yl)-2-oxopropyl phosphate => 2-Oxoglutarate + L-Histidinol phosphate | cytosol | 2.6.1.9 | WP_079211685.1 or WP_079212393.1 | -
Histidinol-phosphatase | H2O + L-Histidinol phosphate => L-Histidinol + Phosphate | cytosol | 3.1.3.15 | WP_079212611.1 | -
Histidinol dehydrogenase, cytosol | H2O + L-Histidinol + 2 NAD+ => 3 H+ + L-Histidine + 2 NADH | cytosol | 1.1.1.23 | WP_079211459.1 | -
Histidase r | L-Histidine => Ammonium + Urocanate | cytosol | 4.3.1.3 | WP_079210698.1 or WP_079212185.1 | -
Urocanase | H2O + Urocanate => 4-Imidazolone-5-propanoate | cytosol | 4.2.1.49 | WP_079210702.1 or WP_079212187.1 | -
Imidazolonepropionase | 4-Imidazolone-5-propanoate + H2O => N-Formimidoyl-L-glutamate | cytosol | 3.5.2.7 | WP_079212184.1 | -
N formimino L glutamate inimohydrolase | N-Formimidoyl-L-glutamate + H2O => N-Formyl-L-glutamate + Ammonium | cytosol | - | WP_079212183.1 | -
N Formyl L glutamate amidohydrolase | H2O + N-Formyl-L-glutamate => Formate + L-Glutamate | cytosol | - | WP_079212186.1 | -